beta-(1,4)-mannan degradation in an organism or community that the file does not name
Subsystem of ecoli (jotech/gapseq), a genome-scale metabolic model of an organism or community that the file does not name. It holds 3 reactions and 3 genes.

1. D-mannose-6-phosphate aldose-ketose-isomerase (rxn00559_c0), EC 5.3.1.8
   D-mannose-6-phosphate ⇌ D-fructose-6-phosphate  (cytosol)
   Genes: NP_416130.3 or NP_416553.1
   KEGG R00772; MetaNetX MNXR106679

2. D-Mannose 6-phosphate 1,6-phosphomutase (rxn01329_c0), EC 5.4.2.8
   D-mannose-6-phosphate ⇌ D-Mannose1-phosphate  (cytosol)
   Genes: NP_416552.1
   KEGG R01818; MetaNetX MNXR101729

3. D-mannose-6-phosphate aldose-ketose-isomerase (rxn15270_c0), EC 5.3.1.8
   D-mannose-6-phosphate ⇌ 6-O-phosphonato-beta-D-fructofuranose  (cytosol)
   Genes: NP_416130.3 or NP_416553.1